Transport in Anaerostipes caccae
Subsystem of 105841.48 (emmamglass/ProbioticsAndWomensHealth), a genome-scale metabolic model of Anaerostipes caccae. It holds 42 reactions.
The model file names no subsystems; reactions are grouped by the subsystem or pathway that their identifiers have in BiGG, VMH, KEGG or MetaCyc, so a group may be only a fragment of its pathway.

- Citrulline [extracellular] <=> Citrulline [cytosol]. TRANS-RXN-227.cm, no gene assigned.
- L-Glutamate [extracellular] + L-Proline [extracellular] <=> L-Glutamate [cytosol] + L-Proline [cytosol]. -, no gene assigned.
- Mn2+ [extracellular] <=> Mn2+ [cytosol]. manganese transport in via permease (no H+), no gene assigned.
- L-Valine [extracellular] + H2O [extracellular] + ATP [cytosol] => ADP [cytosol] + Phosphate [cytosol] + H+ [cytosol] + L-Valine [cytosol]. Nonpolar-Amino-Acid-Transporting Atpase (EC 3.6.3.22), no gene assigned.
- Ca2+ [extracellular] + H2O [extracellular] + ATP [cytosol] <=> ADP [cytosol] + Phosphate [cytosol] + Ca2+ [cytosol] + H+ [cytosol]. calcium efflux  via ABC system (EC 3.6.3.-, 3.6.3.8, 7.2.2.h), no gene assigned.
- 2 H+ [extracellular] + 2 L-Leucine [extracellular] <=> 2 H+ [cytosol] + 2 L-Leucine [cytosol]. Cotransport of L-leucine and H+, no gene assigned.
- Co2+ [extracellular] <=> Co2+ [cytosol]. cobalt (Co+2) transport via diffusion (extracellular to periplasm), no gene assigned.
- Sulfite [extracellular] + 3 methymenaquinol 7 [extracellular] <=> 3 methylmenaquinone 7 [cytosol] + 3 H2O [cytosol] + H2S [cytosol]. Sulfite Reductase (methylmenaquinone), no gene assigned.
- Tetrathionate [extracellular] + methymenaquinol 7 [extracellular] <=> 2 H2S2O3 [cytosol] + methylmenaquinone 7 [cytosol]. Tetrathionate Reductase, no gene assigned.
- Phosphate [extracellular] + H2O [extracellular] + ATP [cytosol] => ADP [cytosol] + 2 Phosphate [cytosol] + H+ [cytosol]. phosphate transport via ABC system (uptake, periplasm) (EC 3.6.3.27, 3.A.1.7.-, 7.3.2.1), no gene assigned.
- L-Tryptophan [extracellular] <=> L-Tryptophan [cytosol]. tryptophan uptake, no gene assigned.
- H+ [extracellular] + Sulfite [extracellular] <=> H+ [cytosol] + Sulfite [cytosol]. sulfate transport exchange via proton symport, no gene assigned.
- 2 L-Methionine [extracellular] + 2 H+ [extracellular] <=> 2 L-Methionine [cytosol] + 2 H+ [cytosol]. Cotransport of L-methionine and H+, no gene assigned.
- 2 Cl- [extracellular] + H+ [extracellular] <=> H+ [cytosol] + 2 Cl- [cytosol]. Chloride/Proton Antiport, no gene assigned.
- Citrate [extracellular] + Oxaloacetate [extracellular] + H+ [extracellular] <=> Oxaloacetate [cytosol] + H+ [cytosol] + Citrate [cytosol]. JM_Cre_733, no gene assigned.
- Folate [extracellular] <=> Folate [cytosol]. Folate Transport (Plasma Membrane), no gene assigned.
- Thiamin [extracellular] + H2O [extracellular] + ATP [cytosol] => ADP [cytosol] + Phosphate [cytosol] + H+ [cytosol] + Thiamin [cytosol]. Thiamine Transport Via Abc System (EC 7.6.2.p), no gene assigned.
- D-Fructose [extracellular] + Phosphoenolpyruvate [cytosol] => Pyruvate [cytosol] + D-fructose-6-phosphate [cytosol]. Fructose transport via PEP:Pyr PTS (f6p generating) (periplasm), no gene assigned.
- Oxaloacetate [extracellular] + H+ [extracellular] + 2 Na+ [extracellular] <=> CO2 [cytosol] + Pyruvate [cytosol] + 2 Na+ [cytosol]. Oxaloacetate Decarboxylase (na pump), no gene assigned.
- Adenosine [extracellular] <=> Adenosine [cytosol]. adenosine transport via diffusion (extracellular to periplasm), no gene assigned.
- Riboflavin [extracellular] <=> Riboflavin [cytosol]. Riboflavin permease, no gene assigned.
- D-mannose-6-phosphate [extracellular] + 2 Phosphate [extracellular] <=> 2 Phosphate [cytosol] + D-mannose-6-phosphate [cytosol]. Mannose-6-phosphate transport via phosphate antiport (periplasm), no gene assigned.
- D-mannose-6-phosphate [extracellular] + H+ [extracellular] <=> H+ [cytosol] + D-mannose-6-phosphate [cytosol]. MAN6P transport in/out via proton symport, no gene assigned.
- Pyridoxol [extracellular] <=> Pyridoxol [cytosol]. Vitamin B6 Transport (Plasma Membrane), no gene assigned.
- BIOT [extracellular] + H2O [extracellular] + ATP [cytosol] => ADP [cytosol] + Phosphate [cytosol] + H+ [cytosol] + BIOT [cytosol]. Biotin ABC transporter, no gene assigned.
- 2 NADPH [cytosol] + O2 [cytosol] + 14 H+ [cytosol] => 2 H2O [extracellular] + 2 NADP [cytosol] + 12 H+ [extracellular]. Light_rxn_1, no gene assigned.
- H2O [extracellular] + ATP [cytosol] + Mg [extracellular] => ADP [cytosol] + Phosphate [cytosol] + H+ [cytosol] + Mg [cytosol]. Mg2+-Importing Atpase (EC 3.6.3.2, 7.2.2.m), no gene assigned.
- 2 H+ [extracellular] + 2 L-Histidine [extracellular] <=> 2 H+ [cytosol] + 2 L-Histidine [cytosol]. Cotransport of L-histidine and H+, no gene assigned.
- PAN [extracellular] <=> PAN [cytosol]. Pantothenate transport via diffusion, no gene assigned.
- Deoxycytidine [extracellular] <=> Deoxycytidine [cytosol]. deoxycytidine transport via diffusion (extracellular to periplasm), no gene assigned.
- 2 L-Phenylalanine [extracellular] + 2 H+ [extracellular] <=> 2 L-Phenylalanine [cytosol] + 2 H+ [cytosol]. Cotransport of L-phenylalanine and H+, no gene assigned.
- L-Isoleucine [extracellular] <=> L-Isoleucine [cytosol]. L-isoleucine transport via diffusion (extracellular to periplasm), no gene assigned.
- 2 Glycine [extracellular] + 2 H+ [extracellular] <=> 2 Glycine [cytosol] + 2 H+ [cytosol]. Cotransport of L-glycine and H+, no gene assigned.
- 2 H+ [extracellular] + 2 L-Cysteine [extracellular] <=> 2 H+ [cytosol] + 2 L-Cysteine [cytosol]. Cotransport of L-cysteine and H+, no gene assigned.
- L-Lysine [extracellular] + H+ [extracellular] <=> L-Lysine [cytosol] + H+ [cytosol]. L-Lysine Transport Out Via Proton Antiport Reversible, no gene assigned.
- L-Aspartate [extracellular] + 2 H+ [extracellular] <=> L-Aspartate [cytosol] + 2 H+ [cytosol]. Aspartate transport via proton symport (2 H) (periplasm), no gene assigned.
- 2 L-Serine [extracellular] + 2 H+ [extracellular] <=> 2 L-Serine [cytosol] + 2 H+ [cytosol]. Cotransport of L-serine and H+, no gene assigned.
- L-Asparagine [extracellular] <=> L-Asparagine [cytosol]. Trans-Rxnbwi-115362.Ce.Maizeexp.Asn_Asn, no gene assigned.
- H+ [extracellular] + L-Threonine [extracellular] <=> H+ [cytosol] + L-Threonine [cytosol]. Trans-Rxnbwi-115637.Ce.Maizeexp.Thr_Thr, no gene assigned.
- 2 L-Alanine [extracellular] + 2 H+ [extracellular] <=> 2 L-Alanine [cytosol] + 2 H+ [cytosol]. Cotransport of L-alanine and H+, no gene assigned.
- L-Tyrosine [extracellular] <=> L-Tyrosine [cytosol]. L-tyrosine transport via diffusion (extracellular to periplasm), no gene assigned.
- L-Arginine [extracellular] + L-Glutamine [extracellular] <=> L-Arginine [cytosol] + L-Glutamine [cytosol]. sodium independent glutamine/arginine exchange, no gene assigned.